Riboflavin metabolism in Lactiplantibacillus plantarum
Subsystem of Lactobacillus plantarum strain 8 RA-3 (Tjmoutinho/Lactobacillus), a genome-scale metabolic model of Lactiplantibacillus plantarum. It holds 8 reactions and 6 genes.
The model file names no subsystems; reactions are grouped by the subsystem or pathway that their identifiers have in BiGG, VMH, KEGG or MetaCyc, so a group may be only a fragment of its pathway.

1. D-ribulose 5-phosphate formate-lyase (L-3,4-dihydroxybutan-2-one 4-phosphate-forming), EC 4.1.99.12
   D-Ribulose5-phosphate => Formate + H+ + 3-4-dihydroxy-2-butanone4-phosphate  (cytosol)
   Genes: 1590_._172_._peg_._2505 and 1590_._172_._peg_._2505

2. 5-amino-6-(D-ribitylamino)uracil butanedionetransferase, EC 2.5.1.78
   4--1-D-Ribitylamino-5-aminouracil + 3-4-dihydroxy-2-butanone4-phosphate <=> 2 H2O + Phosphate + H+ + 6-7-Dimethyl-8--1-D-ribityllumazine  (cytosol)
   Genes: 1590_._172_._peg_._2506

3. 6,7-Dimethyl-8-(1-D-ribityl)lumazine:6,7-dimethyl-8-(1-D-ribityl)lumazine 2,3-butanediyltransferase, EC 2.5.1.9
   H+ + 2 6-7-Dimethyl-8--1-D-ribityllumazine => Riboflavin + 4--1-D-Ribitylamino-5-aminouracil  (cytosol)
   Genes: 1590_._172_._peg_._2504

4. ATP:riboflavin 5'-phosphotransferase, EC 2.7.1.26
   ATP + Riboflavin <=> ADP + FMN + H+  (cytosol)
   Genes: (1590_._172_._peg_._156 or 1590_._172_._peg_._1858) and (1590_._172_._peg_._156 or 1590_._172_._peg_._1858)

5. ATP:FMN adenylyltransferase, EC 2.7.7.2
   ATP + FMN => PPi + FAD  (cytosol)
   Genes: (1590_._172_._peg_._156 or 1590_._172_._peg_._1858) and (1590_._172_._peg_._156 or 1590_._172_._peg_._1858)

6. GTP 7,8-8,9-dihydrolase (diphosphate-forming), EC 3.5.4.25
   3 H2O + GTP => PPi + Formate + 3 H+ + 2,5-Diamino-6-(5'-phosphoribosylamino)-4-pyrimidineone  (cytosol)
   Genes: 1590_._172_._peg_._2505

7. 2,5-Diamino-6-hydroxy-4-(5-phosphoribosylamino)-pyrimidine 2-aminohydrolase, EC 3.5.4.26
   H2O + H+ + 2,5-Diamino-6-(5'-phosphoribosylamino)-4-pyrimidineone => NH3 + 5-Amino-6--5-phosphoribosylaminouracil  (cytosol)
   Genes: 1590_._172_._peg_._2503 and 1590_._172_._peg_._2503

8. 5-amino-6-(5-phosphoribitylamino)uracil:NADP+ 1'-oxidoreductase, EC 1.1.1.193
   NADP + 5-Amino-6--5-phosphoribitylaminouracil <=> NADPH + H+ + 5-Amino-6--5-phosphoribosylaminouracil  (cytosol)
   Genes: 1590_._172_._peg_._2503 or 1590_._172_._peg_._2503